One subsystem of AGORA2 Salmonella enterica subsp enterica serovar Montevideo str 609460, a genome-scale metabolic model of Salmonella enterica subsp enterica serovar Montevideo str 609460, version 2.01: 32 reactions and 47 genes.

- 5-Dehydro-D-gluconate + H+ + NADPH <=> D-gluconate + NADP+ in the cytosol. 5-dehydro-D-gluconate reductase (EC 1.1.1.69), encoded by SEEM460_RS40360 or WP_000998688.1. MetaNetX MNXR7181.
- Gluconolactone + H2O <=> D-gluconate + H+ in the cytosol. D-Glucono-1,5-lactone lactonohydrolase (EC 3.1.1.17), encoded by WP_000210991.1. MetaNetX MNXR5689.
- D-gluconate => 2-Dehydro-3-deoxy-D-gluconate + H2O in the cytosol. Gluconate dehydratase (EC 4.2.1.39), encoded by WP_001273725.1. MetaNetX MNXR7637.
- ATP + D-gluconate => 6-Phospho-D-gluconate + ADP + H+ in the cytosol. gluconokinase (EC 2.7.1.12), encoded by (SEEM460_RS39725 or WP_000108342.1 or SEEM460_RS40350) or (SEEM460_RS40350 or WP_000108342.1 or SEEM460_RS39725). Rhea 19436; KEGG R01737; MetaNetX MNXR100390.
- 6-Phospho-D-gluconate => 2-Dehydro-3-deoxy-D-gluconate 6-phosphate + H2O in the cytosol. 6-phosphogluconate dehydratase (EC 4.2.1.12), encoded by 859198.4.1161_2.peg. MetaNetX MNXR1874.
- 2-Dehydro-3-deoxy-D-gluconate 6-phosphate => Glyceraldehyde 3-phosphate + Pyruvate in the cytosol. 2-dehydro-3-deoxy-phosphogluconate aldolase (EC 4.1.2.14), no gene assigned.
- Glyceraldehyde 3-phosphate + Sedoheptulose 7-phosphate <=> D-Erythrose 4-phosphate + D-Fructose 6-phosphate in the cytosol. Transaldolase (EC 2.2.1.2), encoded by 859198.4.4027_41.peg or 859198.4.4097_41.peg or 859198.4.4601_41.peg. KEGG R01827; MetaNetX MNXR104715.
- Sedoheptulose 1,7-bisphosphate <=> Dihydroxyacetone phosphate + D-Erythrose 4-phosphate in the cytosol. Sedoheptulose 1,7-bisphosphate D-glyceraldehyde-3-phosphate-lyase (EC 4.1.2.13), encoded by SEEM460_RS36410 or SEEM460_RS24140. MetaNetX MNXR2186.
- D-Erythrose 4-phosphate + D-xylulose 5-phosphate(2-) <=> D-Fructose 6-phosphate + Glyceraldehyde 3-phosphate in the cytosol. Transketolase (EC 2.2.1.1), encoded by 859198.4.2684_42.peg or 859198.4.4028_42.peg or 859198.4.611_43.peg or 859198.4.612_44.peg. KEGG R01830; MetaNetX MNXR104869.
- H+ + Thiamine diphosphate + D-xylulose 5-phosphate(2-) <=> alpha,beta-Dihydroxyethyl-ThDP + Glyceraldehyde 3-phosphate in the cytosol. D-xylulose-5-phosphate:thiamin diphosphate glycolaldehydetransferase, encoded by WP_000006768.1.
- alpha-D-Ribose 5-phosphate + D-xylulose 5-phosphate(2-) <=> Glyceraldehyde 3-phosphate + Sedoheptulose 7-phosphate in the cytosol. Transketolase (EC 2.2.1.1), encoded by 859198.4.2684_42.peg or 859198.4.4028_42.peg or 859198.4.611_43.peg or 859198.4.612_44.peg. MetaNetX MNXR104868.
- ATP + Sedoheptulose 7-phosphate => ADP + H+ + Sedoheptulose 1,7-bisphosphate in the cytosol. ATPSedoheptulose 7-phosphate 1-phosphotransferase (EC 2.7.1.11), encoded by SEEM460_RS44965. MetaNetX MNXR4174.
- 6-Phospho-D-gluconate + NADP+ => CO2 + NADPH + D-ribulose 5-phosphate(2-) in the cytosol. Phosphogluconate Dehydrogenase (EC 1.1.1.351, 1.1.1.44), encoded by 859198.4.2851_18.peg. Rhea 10119; KEGG R01528; MetaNetX MNXR100389.
- D-ribulose 5-phosphate(2-) <=> D-xylulose 5-phosphate(2-) in the cytosol. Ribulose 5-Phosphate 3-Epimerase (EC 5.1.3.1), encoded by SEEM460_RS39465 or WP_000816283.1 or SEEM460_RS45050. KEGG R01529; MetaNetX MNXR104083.
- alpha-D-Ribose 5-phosphate <=> D-ribulose 5-phosphate(2-) in the cytosol. Ribose-5-Phosphate Isomerase (EC 5.3.1.6), no gene assigned. MetaNetX MNXR104084.
- ATP + 2-deoxy-D-ribose => 2-deoxy-D-ribose 5-phosphate(2-) + ADP + H+ in the cytosol. Deoxyribokinase (EC 2.7.1.15), encoded by SEEM460_RS44565 or WP_000844725.1 or WP_000350272.1 or SEEM460_RS35355 or WP_001528888.1. Rhea 30874; KEGG R02750; MetaNetX MNXR97781.
- 2-deoxy-D-ribose 5-phosphate(2-) => Acetaldehyde + Glyceraldehyde 3-phosphate in the cytosol. Deoxyribose-Phosphate Aldolase (EC 4.1.2.4), no gene assigned. Rhea 12824; KEGG R01066; MetaNetX MNXR97787.
- 2-Deoxy-D-ribose 1-phosphate <=> 2-deoxy-D-ribose 5-phosphate(2-) in the cytosol. 2-Deoxy-D-Ribose 1-Phosphate 1, 5-Phosphomutase Ec:5.4.2.7, encoded by (SEEM460_RS42760 or WP_000816454.1) or SEEM460_RS41090. MetaNetX MNXR4396.
- D-Glucose 6-phosphate + NADP+ => 6-phospho-D-glucono-1,5-lactone + H+ + NADPH in the cytosol. glucose 6-phosphate dehydrogenase, encoded by SEEM460_RS29165 or (WP_000240837.1 or WP_000301711.1).
- 6-phospho-D-glucono-1,5-lactone + H2O => 6-Phospho-D-gluconate + H+ in the cytosol. 6-Phosphogluconolactonase (EC 3.1.1.31), encoded by 859198.4.3178_32.peg. Rhea 12559; KEGG R02035; MetaNetX MNXR102539.
- D-glucose [periplasm] + H2O [periplasm] + Ubiquinone-8 [cytosol] => D-gluconate [periplasm] + H+ [periplasm] + Ubiquinol-8 [cytosol]. Glucose dehydrogenase (ubiquinone-8 as acceptor), periplasmatic, no gene assigned.
- beta D-glucose + Menaquinone 8 <=> Gluconolactone + Menaquinol 8 in the cytosol. beta-D-Glucose:quinone 1-oxoreductase (menaquinone), encoded by 859198.4.370_17.peg.
- beta D-glucose + Ubiquinone-8 => Gluconolactone + Ubiquinol-8 in the cytosol. beta-D-Glucose:quinone 1-oxoreductase (ubiquinone), irreversible, encoded by 859198.4.370_17.peg.
- Sedoheptulose + ATP <=> Sedoheptulose 1-phosphate + ADP + H+ in the cytosol. ATP:Sedoheptulose 1-Phosphotransferase (EC 2.7.1.3), encoded by SEEM460_RS24860. KEGG R03819.
- 5-Dehydro-D-gluconate + H+ + NADH <=> L-Idonate + NAD+ in the cytosol. L-idonate 5-dehydrogenase (EC 1.1.1.264), encoded by (WP_000453354.1 or SEEM460_RS40355) or (WP_000453354.1 or SEEM460_RS40355). MetaNetX MNXR21918.
- 5-Dehydro-D-gluconate + H+ + NADPH => L-Idonate + NADP+ in the cytosol. L-indonate 5-dehydrogenase (NADP) (EC 1.1.1.264), encoded by (SEEM460_RS40355 or WP_000453354.1) or (SEEM460_RS40355 or WP_000453354.1). MetaNetX MNXR6719.
- alpha-D-Ribose 1-phosphate <=> alpha-D-Ribose 5-phosphate in the cytosol. Phosphopentomutase (EC 5.4.2.-, 5.4.2.2, 5.4.2.7), encoded by (SEEM460_RS42760 or WP_000816454.1) or SEEM460_RS41090. MetaNetX MNXR103115.
- ATP + alpha-D-Ribose 5-phosphate <=> AMP + H+ + 5-Phospho-alpha-D-ribose 1-diphosphate in the cytosol. Phosphoribosylpyrophosphate Synthetase (EC 2.7.6.1), encoded by (WP_001518537.1 or SEEM460_RS26820) or WP_000226841.1. MetaNetX MNXR103215.
- ATP + D-ribose => ADP + H+ + alpha-D-Ribose 5-phosphate in the cytosol. Ribokinase (EC 2.7.1.15), encoded by WP_000350272.1 or SEEM460_RS35355 or WP_001528888.1 or SEEM460_RS44565 or WP_000844725.1. MetaNetX MNXR103431.
- ATP + D-ribulose => ADP + H+ + D-ribulose 5-phosphate(2-) in the cytosol. D-Ribulokinase (EC 2.7.1.47), encoded by (WP_000951817.1 or SEEM460_RS43370) or (WP_001182169.1 or SEEM460_RS24110).
- ATP + L-Ribulose => ADP + H+ + L-Ribulose 5-phosphate in the cytosol. L-ribulokinase (L-ribulose) (EC 2.7.1.16), encoded by SEEM460_RS43370 or WP_000951817.1. MetaNetX MNXR5448.
- ATP + D-xylulose => ADP + H+ + D-xylulose 5-phosphate(2-) in the cytosol. Xylulokinase (EC 2.7.1.17), encoded by SEEM460_RS41810. KEGG R01639; MetaNetX MNXR105255.

Genes: SEEM460_RS40360, WP_000998688.1, SEEM460_RS44565, WP_000844725.1, WP_000350272.1, SEEM460_RS35355, WP_001528888.1, 859198.4.1161_2.peg, SEEM460_RS36410, SEEM460_RS24140, WP_000210991.1, SEEM460_RS29165, WP_000240837.1, WP_000301711.1, WP_001273725.1, 859198.4.2851_18.peg, SEEM460_RS39725, WP_000108342.1, SEEM460_RS40350, 859198.4.370_17.peg, SEEM460_RS24860, WP_000453354.1, SEEM460_RS40355, SEEM460_RS44965, 859198.4.3178_32.peg, SEEM460_RS42760, WP_000816454.1, SEEM460_RS41090, WP_001518537.1, SEEM460_RS26820, WP_000226841.1, WP_000951817.1, SEEM460_RS43370, WP_001182169.1, SEEM460_RS24110, SEEM460_RS39465, WP_000816283.1, SEEM460_RS45050, 859198.4.4027_41.peg, 859198.4.4097_41.peg, 859198.4.4601_41.peg, WP_000006768.1, 859198.4.2684_42.peg, 859198.4.4028_42.peg, 859198.4.611_43.peg, 859198.4.612_44.peg, SEEM460_RS41810

Subsystem: Pentose phosphate pathway